A KEGG organism pathway
Organism: Bacillus subtilis subsp. spizizenii W23 (Prokaryotes > Bacteria > Bacilli > Bacillus)
Projected from a reference pathway through KEGG orthologs, so not all of it need apply to this organism.

Reaction sequence 1
(1) D-Fructose 6-phosphate => D-Glucosamine 6-phosphate. L-Glutamine + D-Fructose 6-phosphate <=> L-Glutamate + D-Glucosamine 6-phosphate (R00768, EC 2.6.1.16). Catalysed by glutamine---fructose-6-phosphate transaminase (isomerizing): glmS (BSUW23_00920).
(2) D-Glucosamine 6-phosphate <=> alpha-D-Glucosamine 1-phosphate. alpha-D-Glucosamine 1-phosphate <=> D-Glucosamine 6-phosphate (R02060, EC 5.4.2.10). Catalysed by phosphoglucosamine mutase: glmM (BSUW23_00915).
(3) alpha-D-Glucosamine 1-phosphate => N-Acetyl-alpha-D-glucosamine 1-phosphate. Acetyl-CoA + alpha-D-Glucosamine 1-phosphate <=> CoA + N-Acetyl-alpha-D-glucosamine 1-phosphate (R05332, EC 2.3.1.157). Catalysed by bifunctional UDP-N-acetylglucosamine pyrophosphorylase / glucosamine-1-phosphate N-acetyltransferase: gcaD (BSUW23_00260).
(4) N-Acetyl-alpha-D-glucosamine 1-phosphate => UDP-N-acetyl-alpha-D-glucosamine. UTP + N-Acetyl-alpha-D-glucosamine 1-phosphate <=> Diphosphate + UDP-N-acetyl-alpha-D-glucosamine (R00416, EC 2.7.7.23). Catalysed by bifunctional UDP-N-acetylglucosamine pyrophosphorylase / glucosamine-1-phosphate N-acetyltransferase: gcaD.
(5) UDP-N-acetyl-alpha-D-glucosamine => UDP-N-acetyl-3-(1-carboxyvinyl)-D-glucosamine. Phosphoenolpyruvate + UDP-N-acetyl-alpha-D-glucosamine <=> UDP-N-acetyl-3-(1-carboxyvinyl)-D-glucosamine + Orthophosphate (R00660, EC 2.5.1.7). Catalysed by UDP-N-acetylglucosamine 1-carboxyvinyltransferase: murAA (BSUW23_18135), murAB (BSUW23_18320).
(6) UDP-N-acetyl-3-(1-carboxyvinyl)-D-glucosamine => UDP-N-acetylmuramate. UDP-N-acetylmuramate + NAD+ <=> UDP-N-acetyl-3-(1-carboxyvinyl)-D-glucosamine + NADH + H+ (R03191, EC 1.3.1.98). Catalysed by UDP-N-acetylmuramate dehydrogenase: murB (BSUW23_07845). Alternatively: UDP-N-acetylmuramate + NADP+ <=> UDP-N-acetyl-3-(1-carboxyvinyl)-D-glucosamine + NADPH + H+ (R03192, EC 1.3.1.98). Catalysed by UDP-N-acetylmuramate dehydrogenase: murB.

Reaction sequence 2
(1) alpha-D-Glucose => alpha-D-Glucose 6-phosphate. ATP + alpha-D-Glucose <=> ADP + alpha-D-Glucose 6-phosphate (R01786, EC 2.7.1.2). Catalysed by glucokinase: glcK (BSUW23_12315).
(2) alpha-D-Glucose 6-phosphate <=> D-Glucose 1-phosphate. D-Glucose 1-phosphate <=> alpha-D-Glucose 6-phosphate (R00959, EC 5.4.2.2). Catalysed by phosphoglucomutase: pgcA (BSUW23_04700).
(3) D-Glucose 1-phosphate <=> UDP-glucose. UTP + D-Glucose 1-phosphate <=> Diphosphate + UDP-glucose (R00289, EC 2.7.7.9). Catalysed by UTP--glucose-1-phosphate uridylyltransferase: yngB (BSUW23_09340), gtaB (BSUW23_17510), ytdA (BSUW23_14975).

Reaction sequence 3
(1) alpha-D-Galactose => alpha-D-Galactose 1-phosphate. ATP + alpha-D-Galactose <=> ADP + alpha-D-Galactose 1-phosphate (R01092, EC 2.7.1.6). Catalysed by galactokinase: galK (BSUW23_18890).
(2) alpha-D-Galactose 1-phosphate <=> UDP-alpha-D-galactose. UDP-glucose + alpha-D-Galactose 1-phosphate <=> D-Glucose 1-phosphate + UDP-alpha-D-galactose (R00955, EC 2.7.7.12). Catalysed by UDPglucose--hexose-1-phosphate uridylyltransferase: galT (BSUW23_18885).

Further reactions
- UDP-glucose => UDP-glucuronate. UDP-glucose + H2O + 2 NAD+ <=> UDP-glucuronate + 2 NADH + 2 H+ (R00286, EC 1.1.1.22). Catalysed by UDPglucose 6-dehydrogenase: tuaD (BSUW23_17445), ytcA (BSUW23_14980), ywqF (BSUW23_17825).
- D-Fructose 6-phosphate <=> D-Mannose 6-phosphate. D-Mannose 6-phosphate <=> D-Fructose 6-phosphate (R00772, EC 5.3.1.8). Catalysed by mannose-6-phosphate isomerase: gmuF (BSUW23_03005), manA (BSUW23_06100), yvyI (BSUW23_17590).
- UDP-glucose <=> UDP-alpha-D-galactose (R00291, EC 5.1.3.2). Catalysed by UDP-glucose 4-epimerase: galE (BSUW23_19285).
- D-Glucosamine 6-phosphate => D-Fructose 6-phosphate. D-Glucosamine 6-phosphate + H2O <=> D-Fructose 6-phosphate + Ammonia (R00765, EC 3.5.99.6). Catalysed by glucosamine-6-phosphate deaminase: nagBB (BSUW23_01200), nagBA (BSUW23_17165).
- UDP-N-acetyl-alpha-D-glucosamine <=> UDP-N-acetyl-D-mannosamine (R00420, EC 5.1.3.14). Catalysed by UDP-N-acetylglucosamine 2-epimerase (non-hydrolysing): mnaR (BSUW23_17490).
- N-Acetyl-D-glucosamine 6-phosphate => D-Glucosamine 6-phosphate. N-Acetyl-D-glucosamine 6-phosphate + H2O <=> D-Glucosamine 6-phosphate + Acetate (R02059, EC 3.5.1.25). Catalysed by N-acetylglucosamine-6-phosphate deacetylase: nagA (BSUW23_17160).
- N-Acetyl-D-glucosamine => N-Acetyl-D-glucosamine 6-phosphate. Protein N(pi)-phospho-L-histidine + N-Acetyl-D-glucosamine <=> Protein histidine + N-Acetyl-D-glucosamine 6-phosphate (R05199, EC 2.7.1.193). Catalysed by sugar PTS system EIIA component: ypqE (BSUW23_10900); N-acetylglucosamine PTS system EIICBA or EIICB component: nagP (BSUW23_03910).
- D-Glucosamine => D-Glucosamine 6-phosphate. Protein N(pi)-phospho-L-histidine + D-Glucosamine <=> Protein histidine + D-Glucosamine 6-phosphate (R02631, EC 2.7.1.-). Catalysed by D-glucosamine PTS system EIICBA component: ptsG (BSUW23_07140).
- Chitobiose => N-Acetyl-D-glucosamine. Chitobiose + H2O <=> 2 N-Acetyl-D-glucosamine (R00022, EC 3.2.1.52). Catalysed by beta-N-acetylhexosaminidase: ybbD (BSUW23_00860).
- N-Acetylmuramic acid 6-phosphate <=> N-Acetyl-D-glucosamine 6-phosphate. (R)-Lactate + N-Acetyl-D-glucosamine 6-phosphate <=> N-Acetylmuramic acid 6-phosphate + H2O (R08555, EC 4.2.1.126). Catalysed by N-acetylmuramic acid 6-phosphate etherase: murQ (BSUW23_00880).
- N-Acetylmuramate => N-Acetylmuramic acid 6-phosphate. N-Acetylmuramate + Protein N(pi)-phospho-L-histidine <=> N-Acetylmuramic acid 6-phosphate + Protein histidine (R08559, EC 2.7.1.192). Catalysed by sugar PTS system EIIA component: ypqE.
- alpha-D-Glucose 6-phosphate <=> beta-D-Fructose 6-phosphate (R02740, EC 5.3.1.9). Catalysed by glucose-6-phosphate isomerase: pgi (BSUW23_15255).
- alpha-D-Glucose 6-phosphate <=> D-Fructose 6-phosphate (R13199, EC 5.3.1.9). Catalysed by glucose-6-phosphate isomerase: pgi.
- D-Glucose 1-phosphate <=> ADP-glucose. ATP + D-Glucose 1-phosphate <=> Diphosphate + ADP-glucose (R00948, EC 2.7.7.27). Catalysed by glucose-1-phosphate adenylyltransferase: glgD (BSUW23_15030), glgC (BSUW23_15035).
- D-Glucose 1-phosphate <=> CDP-glucose. CTP + D-Glucose 1-phosphate <=> Diphosphate + CDP-glucose (R00956, EC 2.7.7.33). Catalysed by glucose-1-phosphate cytidylyltransferase: yfnH (BSUW23_03700).
- 1,4-beta-D-Xylan => D-Xylose. D-Xylose + 1,4-beta-D-Xylan <=> 1,4-beta-D-Xylan + H2O (R01433, EC 3.2.1.37). Catalysed by xylan 1,4-beta-xylosidase: xynB (BSUW23_09015).
- Arabinan => L-Arabinose. Arabinan + H2O <=> Arabinan + L-Arabinose (R01762, EC 3.2.1.55). Catalysed by alpha-L-arabinofuranosidase: xsa (BSUW23_13830), abfA (BSUW23_13955).
- D-Fructose => D-Fructose 6-phosphate. ATP + D-Fructose <=> ADP + D-Fructose 6-phosphate (R00760, EC 2.7.1.4). Catalysed by fructokinase: gmuE (BSUW23_03000), ydjE (BSUW23_03110).
- D-Glucose => alpha-D-Glucose 6-phosphate. Protein N(pi)-phospho-L-histidine + D-Glucose <=> Protein histidine + alpha-D-Glucose 6-phosphate (R02738, EC 2.7.1.199). Catalysed by sugar PTS system EIIA component: ypqE; glucose PTS system EIICBA or EIICB component: ptsG.

Other genes on the map
- yfnG (BSUW23_03705): putative CDP-sugar-dehydratase/epimerase [K01709; EC 4.2.1.45]

Compounds on the reference map, across all species
UDP-glucose; D-Glucose; UDP-N-acetyl-alpha-D-glucosamine; UDP-alpha-D-galactose; D-Fructose 6-phosphate; D-Fructose; GDP-mannose; D-Glucose 1-phosphate; CMP-N-acetylneuraminate; N-Acetyl-D-glucosamine; D-Mannose; UDP-glucuronate; D-Xylose; UDP-D-xylose; D-Glucuronate; UDP-N-acetyl-D-galactosamine; D-Arabinose; L-Arabinose; alpha-D-Glucose; N-Acetylneuraminate; D-Mannose 6-phosphate; GDP-L-fucose; D-Glucosamine; D-Galacturonate; D-Glucosamine 6-phosphate; N-Acetyl-D-glucosamine 6-phosphate; GDP-glucose; alpha-D-Galactose 1-phosphate; Chitin; ADP-glucose; CDP-glucose; UDP-D-galacturonate; D-Mannose 1-phosphate; N-Acetyl-D-mannosamine; alpha-D-Glucose 6-phosphate; Pectin; Chitosan; UDP-L-arabinose; GDP-D-mannuronate; alpha-D-Galactose; Ferricytochrome b5; Ferrocytochrome b5; L-Fucose; UDP-N-acetylmuramate; N-Acetyl-D-galactosamine; UDP-N-acetyl-D-mannosamine; CDP-4-dehydro-6-deoxy-D-glucose; GDP-4-dehydro-6-deoxy-D-mannose; UDP-apiose; Chitobiose; CDP-abequose; UDP-L-rhamnose; GDP-L-galactose; 1,4-beta-D-Xylan; Arabinan; N-Acetylmuramate; GDP-6-deoxy-D-talose; L-Fucose 1-phosphate; GDP-6-deoxy-D-mannose; N-Glycoloyl-neuraminate; CDP-3,6-dideoxy-D-glucose; CDP-3,6-dideoxy-D-mannose; CMP-N-glycoloylneuraminate; UDP-alpha-D-galactofuranose; beta-L-Arabinose 1-phosphate; 1-Phospho-alpha-D-galacturonate; UDP-4-dehydro-6-deoxy-D-glucose; N-Acetyl-D-mannosamine 6-phosphate; CDP-4-dehydro-3,6-dideoxy-D-glucose; N-Acetyl-alpha-D-glucosamine 1-phosphate; UDP-N-acetyl-2-amino-2-deoxy-D-glucuronate; UDP-2-acetamido-4-dehydro-2,6-dideoxyglucose; UDP-2-acetamido-4-amino-2,4,6-trideoxy-alpha-D-glucose; UDP-N-acetyl-3-(1-carboxyvinyl)-D-glucosamine; D-Glucuronate 1-phosphate; D-Glucosaminide; alpha-D-Glucosamine 1-phosphate; UDP-N-acetyl-D-mannosaminouronate; N-Acetylneuraminate 9-phosphate; D-Galactosamine 6-phosphate; UDP-6-sulfoquinovose; UDP-N-acetyl-D-galactosaminuronic acid; GDP-L-gulose; UDP-L-Ara4N; UDP-L-Ara4FN; UDP-L-Ara4O; Undecaprenyl phosphate alpha-L-Ara4FN; Undecaprenyl phosphate alpha-L-Ara4N; alpha-D-Arabinopyranose 1-phosphate; N-Acetylmuramic acid 6-phosphate; GDP-D-arabinopyranose; CDP-4-dehydro-3,6-dideoxy-D-glucose epimer; CDP-ascarylose; UDP-4-keto-rhamnose; N-Acetyl-alpha-D-galactosamine 1-phosphate; UDP-L-arabinofuranose; UDP-2,3-diacetamido-2,3-dideoxy-alpha-D-glucuronate; UDP-2,3-diacetamido-2,3-dideoxy-alpha-D-mannuronate; 1,6-Anhydro-N-acetyl-beta-muramate; UDP-2-acetamido-2,6-dideoxy-beta-L-arabino-hexos-4-ulose; UDP-4-amino-4,6-dideoxy-N-acetyl-beta-L-altrosamine; UDP-2,4-bis(acetamido)-2,4,6-trideoxy-beta-L-altropyranose; 2,4-Bis(acetamido)-2,4,6-trideoxy-beta-L-altropyranose; Pseudaminic acid; CMP-pseudaminic acid; UDP-N,N'-diacetylbacillosamine; UDP-2-acetamido-3-amino-2,3-dideoxy-alpha-D-glucuronate; UDP-2-acetamido-2-deoxy-alpha-D-ribo-hex-3-uluronate; N,N'-Diacetyllegionaminate; CMP-N,N'-diacetyllegionaminate; 2,4-Diacetamido-2,4,6-trideoxy-D-mannopyranose; GDP-4-amino-4,6-dideoxy-alpha-D-mannose; GDP-4-acetamido-4,6-dideoxy-alpha-D-mannose; 3-Deoxy-D-glycero-D-galacto-non-2-ulopyranosonate; N-Acetylmuramic acid alpha-1-phosphate; 3-Deoxy-D-glycero-D-galacto-non-2-ulopyranosonate 9-phosphate; CMP-3-deoxy-D-glycero-D-galacto-non-2-ulopyranosonate; alpha-D-Galactosamine 1-phosphate; UDP-N-acetyl-alpha-D-xylosamine

The pathway described above: Amino sugar and nucleotide sugar metabolism - Bacillus subtilis subsp. spizizenii W23
KEGG pathway bss00520
Class: Metabolism > Carbohydrate metabolism

Modules complete in this genome
- UDP-Glc biosynthesis, Glc => UDP-Glc (M00549)
- UDP-Gal biosynthesis, Gal => UDP-Gal (M00554)
- UDP-GlcNAc biosynthesis, prokaryotes, Fru-6P => UDP-GlcNAc (M00909)
- UDP-MurNAc biosynthesis, Fru-6P => UDP-MurNAc (M00995)

Related pathways
- Glycolysis / Gluconeogenesis; Pentose and glucuronate interconversions; Fructose and mannose metabolism; Galactose metabolism; Ascorbate and aldarate metabolism; Starch and sucrose metabolism; Polyketide sugar unit biosynthesis; Acarbose and validamycin biosynthesis; Peptidoglycan biosynthesis
